AGORA2 Clostridium sp DL VIII: Arginine and proline metabolism
Organism: Clostridium sp DL VIII
24 reactions and 37 genes.

- 5-Aminopentanoate + Lipoate ⇌ dihydrolipoate + H+ + D-proline in the cytosol. 5-Aminopentanoate:lipoate oxidoreductase (cyclizing) (EC 1.4.1.12, 1.21.4.1), encoded by CDLVIII_RS10355 or CDLVIII_RS10345 or CDLVIII_RS10345.
- L-proline ⇌ D-proline in the cytosol. proline racemase (EC 5.1.1.4), encoded by CDLVIII_RS10385.
- 5-Deoxyadenosine + H2O → 5-deoxyribose + Adenine in the cytosol. 5-deoxyadenosine nuclosidase, no gene assigned.
- trans-Aconitate + S-Adenosyl-L-methionine → E-3-carboxy-2-pentenedioate 6-methyl ester + S-Adenosyl-L-homocysteine in the cytosol. Trans-aconitate methyltransferase (EC 2.1.1.144), encoded by CDLVIII_RS15005.
- N(2)-acetyl-L-ornithine + 2-Oxoglutarate ⇌ 2-acetamido-5-oxopentanoate + L-glutamate in the cytosol. acetylornithine transaminase (EC 2.6.1.11), encoded by CDLVIII_RS10240 or CDLVIII_RS10360 or CDLVIII_RS05780.
- ATP + L-glutamate → ADP + L-Glutamate 5-phosphate in the cytosol. glutamate 5-kinase (EC 2.7.2.11), encoded by CDLVIII_RS01415.
- L-Glutamate 5-phosphate + H+ + NADPH ⇌ L-Glutamate 5-semialdehyde + NADP+ + phosphate in the cytosol. Glutamate-5-semialdehyde dehydrogenase, reversible (EC 1.2.1.41), encoded by CDLVIII_RS01420.
- N(2)-acetyl-L-ornithine + L-glutamate ⇌ N-acetyl-L-glutamate(2-) + Ornithine in the cytosol. ornithine transacetylase (EC 2.3.1.35), encoded by CDLVIII_RS05790.
- N-acetyl-L-glutamate(2-) + ATP → N-acetyl-L-gamma-glutamyl phosphate(3-) + ADP in the cytosol. acetylglutamate kinase (EC 2.7.2.8), encoded by CDLVIII_RS05785.
- Ornithine → Ammonium + L-proline in the cytosol. ornithine cyclodeaminase (EC 4.3.1.12), encoded by CDLVIII_RS25190.
- NADP+ + L-proline ⇌ 1-Pyrroline-5-carboxylate + 2 H+ + NADPH in the cytosol. L-ProlineNADP+ 5-oxidoreductase (EC 1.5.1.2), encoded by CDLVIII_RS01055.
- NAD+ + L-proline → 1-Pyrroline-5-carboxylate + 2 H+ + NADH in the cytosol. L-ProlineNAD+ 5-Oxidoreductase (EC 1.5.1.2, 1.5.99.8), encoded by CDLVIII_RS01055.
- S-Adenosyl-L-methionine + H+ → S-Adenosylmethioninamine + CO2 in the cytosol. Adenosylmethionine Decarboxylase (EC 4.1.1.50), encoded by CDLVIII_RS06245.
- Allophanate + H2O + 3 H+ → 2 CO2 + 2 Ammonium in the cytosol. allophanate hydrolase (EC 3.5.1.54), encoded by CDLVIII_RS04130 and CDLVIII_RS04125.
- 4-Guanidinobutanamide + H2O → 4-Guanidinobutanoate + Ammonium in the cytosol. amidase (EC 3.5.1.4), encoded by CDLVIII_RS27955.
- H2O + 2-Phenylacetamide → Ammonium + phenylacetate in the cytosol. amidase (EC 3.5.1.4), encoded by CDLVIII_RS27955.
- Acetamide + H2O → Acetate + Ammonium in the cytosol. amidase (EC 3.5.1.4), encoded by CDLVIII_RS27955.
- Acrylamide + H2O → acrylate + Ammonium in the cytosol. amidase (EC 3.5.1.4), encoded by CDLVIII_RS27955.
- L-arginine + H+ → agmatinium(2+) + CO2 in the cytosol. arginine decarboxylase (EC 4.1.1.19), encoded by CDLVIII_RS06250.
- agmatinium(2+) + H2O → N-Carbamoylputrescine + Ammonium in the cytosol. Agmantine deiminase (EC 3.5.3.12), encoded by CDLVIII_RS22430.
- 2-Oxoglutarate + erythro-4-hydroxy-L-glutamate(1-) → 4-hydroxy-2-oxoglutarate(2-) + L-glutamate in the cytosol. L-Erythro-4-Hydroxyglutamate:2-Oxoglutarate Aminotransferase (EC 2.6.1.1), encoded by CDLVIII_RS14280 or CDLVIII_RS13685 or CDLVIII_RS24460 or CDLVIII_RS25995 or CDLVIII_RS13775 or CDLVIII_RS23670 or CDLVIII_RS17740 or CDLVIII_RS20950 or CDLVIII_RS17900 or CDLVIII_RS11700.
- 4-hydroxy-2-oxoglutarate(2-) ⇌ glyoxylate + Pyruvate in the cytosol. 2-dehydro-3-deoxy-phosphogluconate aldolase (EC 4.1.2.14), encoded by (CDLVIII_RS17530 or CDLVIII_RS25380 or CDLVIII_RS04360) and (CDLVIII_RS04360 or CDLVIII_RS25380 or CDLVIII_RS17530).
- 5-Methylthioadenosine + H2O → 5-Methylthio-D-ribose + Adenine in the cytosol. methylthioadenosine nucleosidase (EC 3.2.2.16), encoded by (CDLVIII_RS02465 or CDLVIII_RS14835 or CDLVIII_RS22480 or CDLVIII_RS28715) and (CDLVIII_RS28715 or CDLVIII_RS22480 or CDLVIII_RS02465 or CDLVIII_RS14835).
- 2-Oxoglutarate + Putrescine → 4-Aminobutanal + L-glutamate in the cytosol. Putrescine Transaminase (EC 2.6.1.29), encoded by CDLVIII_RS19745.